One subsystem of AGORA2 Enterococcus faecalis D32, a genome-scale metabolic model of Enterococcus faecalis D32, version 2.01: 13 reactions and 16 genes.

1. 3-deoxy-D-arabino-heptulosonate 7-phosphate synthetase, EC 4.1.2.15
   D-Erythrose 4-phosphate + Water + Phosphoenolpyruvate => 2-Dehydro-3-deoxy-D-arabino-heptonate 7-phosphate + hydrogenphosphate  (cytosol)
   Genes: unknown gene and EFD32_RS06840 and unknown gene

2. 3-dehydroquinate synthase, EC 4.2.3.4
   2-Dehydro-3-deoxy-D-arabino-heptonate 7-phosphate => 3-Dehydroquinate + hydrogenphosphate  (cytosol)
   Genes: EFD32_RS06845 or WP_002365657.1

3. 3-dehydroquinate dehydratase, irreversible, EC 4.2.1.10
   3-Dehydroquinate => 3-Dehydroshikimate + Water  (cytosol)
   Genes: EFD32_RS07635

4. shikimate dehydrogenase, EC 1.1.1.25
   3-Dehydroshikimate + proton + Nicotinamide adenine dinucleotide phosphate - reduced <=> Nicotinamide adenine dinucleotide phosphate + Shikimate  (cytosol)
   Genes: EFD32_RS06835 or WP_002357585.1

5. shikimate kinase, EC 2.7.1.71
   ATP + Shikimate => ADP + proton + Shikimate 5-phosphate  (cytosol)
   Genes: 1206105.3.1323_1.peg

6. 3-phosphoshikimate 1-carboxyvinyltransferase, EC 2.5.1.19
   Phosphoenolpyruvate + Shikimate 5-phosphate <=> 5-O-(1-Carboxyvinyl)-3-phosphoshikimate + hydrogenphosphate  (cytosol)
   Genes: 1206105.3.1322.peg

7. chorismate synthase, EC 4.2.3.5
   5-O-(1-Carboxyvinyl)-3-phosphoshikimate => chorismate + hydrogenphosphate  (cytosol)
   Genes: 1206105.3.1320.peg

8. chorismate mutase, EC 5.4.99.5
   chorismate => Prephenate  (cytosol)
   Genes: 1206105.3.194_10.peg or 1206105.3.2569_10.peg

9. L-arogenate:2-oxoglutarate aminotransferase, EC 2.6.1.57
   L-Arogenate + Oxaloacetate <=> L-aspartate + Prephenate  (cytosol)
   Genes: 1206105.3.110_21.peg or 1206105.3.2015_21.peg or 1206105.3.712_21.peg

10. prephenate dehydratase, EC 4.2.1.51
   proton + Prephenate => Carbon dioxide + Water + keto-phenylpyruvate  (cytosol)
   Genes: 1206105.3.1324_13.peg

11. Phenylalanine Transaminase, EC 2.6.1.1, 2.6.1.42, 2.6.1.5, 2.6.1.57, 2.6.1.58, 2.6.1.9
   2-Oxoglutarate + L-phenylalanine <=> L-glutamate + keto-phenylpyruvate  (cytosol)
   Genes: 1206105.3.110_21.peg or 1206105.3.2015_21.peg or 1206105.3.712_21.peg

12. Phenylpyruvate decarboxylase
   proton + keto-phenylpyruvate => Carbon dioxide + phenylacetaldehyde  (cytosol)
   Genes: WP_002355939.1

13. phenylacrylic acid decarboxylase
   trans-4-coumarate + proton <=> 4-Vinylphenol + Carbon dioxide  (cytosol)
   Genes: WP_002355939.1

Genes: 1206105.3.194_10.peg, 1206105.3.2569_10.peg, 1206105.3.1320.peg, EFD32_RS06840, EFD32_RS06845, WP_002365657.1, EFD32_RS07635, 1206105.3.110_21.peg, 1206105.3.2015_21.peg, 1206105.3.712_21.peg, WP_002355939.1, 1206105.3.1324_13.peg, 1206105.3.1322.peg, EFD32_RS06835, WP_002357585.1, 1206105.3.1323_1.peg

Subsystem: Phenylalanine metabolism